Gut microbiome atlas model msp_0065: Drug metabolism - other enzymes
Organism: [Ruminococcus] sp. CAG:17 / Blautia sp. 2789STDY5608880 (metagenomic species pangenome msp_0065)
12 reactions.
The model file names no subsystems; reactions are grouped by the subsystem or pathway that their identifiers have in BiGG, VMH, KEGG or MetaCyc, so a group may be only a fragment of its pathway.

- NH3 + Doxifluridine → H2O + H+ + 5'-Deoxy-5-fluorocytidine in the cytosol. 5'-deoxy-5-fluorocytidine aminohydrolase (EC 3.5.4.5), no gene assigned.
- H2O + 2 H+ + 2-Fluoro-3-ureidopropionic acid → CO2 + NH3 + alpha-Fluoro-beta-alanine in the cytosol. alpha-fluoro-beta-ureidopropionic acid amidohydrolase (EC 3.5.1.6), no gene assigned.
- Ribose 1-phosphate + 5-FU ⇌ Phosphate + H+ + 5-Fluorouridine in the cytosol. 5-fluorouridine:phosphate alpha-D-ribosyltransferase (EC 2.4.2.3), no gene assigned.
- ATP + 5-Fluorouridine ⇌ ADP + 5-Fluorouridine monophosphate in the cytosol. ATP:5-fluorouridine 5'-phosphotransferase (EC 2.7.1.48), no gene assigned.
- PRPP + 5-FU → PPi + 5-Fluorouridine monophosphate in the cytosol. 5-fluorouridine monophosphate:diphosphate (EC 2.4.2.10), no gene assigned.
- ATP + Floxuridine → ADP + 5-Fluorodeoxyuridine monophosphate in the cytosol. ATP:5-fluorodeoxyuridine 5'-phosphotransferase (EC 2.7.1.21), no gene assigned.
- PRPP + Mercaptopurine ⇌ PPi + 6-Thioinosine 5'-monophosphate in the cytosol. 6-thioinosine 5'-monophosphate:diphosphate (EC 2.4.2.8), no gene assigned.
- H2O + NAD + 6-Thioinosine 5'-monophosphate ⇌ NADH + H+ + 6-Thioxanthine 5'-monophosphate in the cytosol. 6-thioinosine 5'-monophosphate:NAD+ oxidoreductase (EC 1.1.1.205), no gene assigned.
- PRPP + 6-Methylmercaptopurine → PPi + 6-Methylthioinosine-5'-monophosphate in the cytosol. 6-methylthiopurine 5'-monophosphate ribonucleotide:diphosphate (EC 2.4.2.8), no gene assigned.
- PRPP + Thioguanine ⇌ PPi + 6-Thioguanosine monophosphate in the cytosol. 6-thioguanosine monophosphate:diphosphate (EC 2.4.2.8), no gene assigned.
- PPi + AMP + L-Glutamate + H+ + 6-Thioguanosine monophosphate → H2O + ATP + L-Glutamine + 6-Thioxanthine 5'-monophosphate in the cytosol. 6-thioxanthine 5'-monophosphate:L-glutamine amido-ligase (EC 6.3.5.2), no gene assigned.
- H2O + SN-38G → Glucuronate + SN-38 in the cytosol. SN38 glucuronide glucuronosohydrolase (EC 3.2.1.31), no gene assigned.